One subsystem of BiGGr 562_29033, a genome-scale metabolic model of Escherichia coli (genome 562.29033): 14 reactions and 10 genes.
The model file names no subsystems; reactions are grouped by the subsystem or pathway that their identifiers have in BiGG, VMH, KEGG or MetaCyc, so a group may be only a fragment of its pathway.

1. homoserine O-succinyltransferase, EC 2.3.1.46
   L-homoserine + succinyl-CoA(5-) => coenzyme A(4-) + O-succinyl-L-homoserinate(1-)  (cytosol)
   Genes: IHPHHPKO_00269

2. L-amino acid N-acyltransferase
   acetyl-CoA(4-) + L-methionine <=> N-acetyl-L-methionine(1-) + coenzyme A(4-) + hydron  (cytosol)
   Genes: IHPHHPKO_02299

3. O-succinylhomoserine lyase (L-cysteine), EC 2.5.1.48
   L-cysteine zwitterion + O-succinyl-L-homoserinate(1-) => L-cystathionine + hydron + succinate(2-)  (cytosol)
   Genes: IHPHHPKO_00196

4. cystathionine b-lyase, EC 4.4.1.8
   L-cystathionine + H2O => L-homocysteine zwitterion + ammonium + pyruvate  (cytosol)
   Genes: IHPHHPKO_03913 or IHPHHPKO_02442

5. homocysteine S-methyltransferase, EC 2.1.1, 2.1.1.10
   (S)-S-adenosyl-L-methionine + L-homocysteine zwitterion => S-adenosyl-L-homocysteine zwitterion + hydron + L-methionine  (cytosol)
   Genes: GAP

6. S-adenosylhomocysteine nucleosidase, EC 3.2.2.9
   S-adenosyl-L-homocysteine zwitterion + H2O => adenine + S-(5-deoxy-D-ribos-5-yl)-L-homocysteine  (cytosol)
   Genes: IHPHHPKO_00919

7. S-ribosylhomocysteine cleavage enzyme, EC 4.4.1.21
   S-(5-deoxy-D-ribos-5-yl)-L-homocysteine => (S)-4,5-dihydroxypentane-2,3-dione + L-homocysteine zwitterion  (cytosol)
   Genes: IHPHHPKO_03565

8. autoinducer-2 kinase
   ATP(4-) + (S)-4,5-dihydroxypentane-2,3-dione => ADP(3-) + (2S)-2-hydroxy-3,4-diketopentyl phosphate(2-) + hydron  (cytosol)
   Genes: IHPHHPKO_01046

9. 4,5-dihydroxy-2,3-pentanedione cyclization (spontaneous)
   (S)-4,5-dihydroxypentane-2,3-dione => (2R,4S)-2-methyl-2,4-dihydroxydihydrofuran-3-one  (cytosol)
   Genes: none (spontaneous)

10. (2R,4S)-2-methyl-2,3,3,4-tetrahydroxytetrahydrofuran synthesis (spontaneous)
   H2O + (2R,4S)-2-methyl-2,4-dihydroxydihydrofuran-3-one => (2R,4S)-2-methyltetrahydrofuran-2,3,3,4-tetrol  (cytosol)
   Genes: none (spontaneous)

11. Homocysteine Methyltransferase, EC 2.1.1.10
   L-homocysteine zwitterion + S-methyl-L-methionine => hydron + 2 L-methionine  (cytosol)
   Genes: GAP

12. methionine adenosyltransferase, EC 2.5.1.6
   ATP(4-) + H2O + L-methionine => (S)-S-adenosyl-L-methionine + phosphate + diphosphate(3-)  (cytosol)
   Genes: IHPHHPKO_03861

13. methionine oxidation (spontaneous)
   hydrogen peroxide + L-methionine => H2O + L-methionine (S)-S-oxide  (cytosol)
   Genes: none (spontaneous)

14. methionine oxidation 2 (spontaneous)
   hydrogen peroxide + L-methionine => H2O + L-methionine (R)-S-oxide  (cytosol)
   Genes: none (spontaneous)

Genes: IHPHHPKO_00269, IHPHHPKO_03565, IHPHHPKO_03861, IHPHHPKO_00919, IHPHHPKO_03913, IHPHHPKO_02442, IHPHHPKO_00196, IHPHHPKO_01046, IHPHHPKO_02299, GAP

Subsystem: Methionine Metabolism